One carbon pool by folate in Levilactobacillus brevis
Subsystem of Lactobacillus brevis strain G430 (Tjmoutinho/Lactobacillus), a genome-scale metabolic model of Levilactobacillus brevis. It holds 8 reactions and 5 genes.
The model file names no subsystems; reactions are grouped by the subsystem or pathway that their identifiers have in BiGG, VMH, KEGG or MetaCyc, so a group may be only a fragment of its pathway.

1. 5,10-methylenetetrahydrofolate:NADP+ oxidoreductase (rxn00907_c), EC 1.5.1.5
   NADP + 5-10-Methylenetetrahydrofolate <-> NADPH + 5-10-Methenyltetrahydrofolate  (cytosol)
   Genes: 1580_._129_._peg_._397 and 1580_._129_._peg_._397

2. 5,10-Methenyltetrahydrofolate 5-hydrolase(decyclizing) (rxn01211_c), EC 3.5.4.9
   H2O + 5-10-Methenyltetrahydrofolate <-> H+ + 10-Formyltetrahydrofolate  (cytosol)
   Genes: 1580_._129_._peg_._607 or (1580_._129_._peg_._397 and 1580_._129_._peg_._397)

3. Formate:tetrahydrofolate ligase (ADP-forming) (rxn00690_c), EC 6.3.4.3
   ATP + Formate + Tetrahydrofolate <-> ADP + Phosphate + 10-Formyltetrahydrofolate  (cytosol)
   Genes: 1580_._129_._peg_._607

4. 5-Formyltetrahydrofolate:L-glutamate N-formiminotransferase (rxn02283_c), EC 2.1.2.5
   L-Glutamate + 5-Formyltetrahydrofolate <-> H+ + Tetrahydrofolate + N-Formyl-L-glutamate  (cytosol)
   Genes: 1580_._129_._peg_._2363

5. 5,6,7,8-Tetrahydrofolate:NADP+ oxidoreductase (rxn00686_c), EC 1.5.1.3
   NADP + Tetrahydrofolate <-> NADPH + H+ + Dihydrofolate  (cytosol)
   Genes: 1580_._129_._peg_._1790

6. Dihydrofolate:NADP+ oxidoreductase (rxn01602_c), EC 1.5.1.3
   NADP + Dihydrofolate <-> NADPH + H+ + Folate  (cytosol)
   Genes: 1580_._129_._peg_._1790

7. 5-Formyltetrahydrofolate cyclo-ligase (ADP-forming) (rxn01653_c), EC 6.3.3.2
   ATP + 5-Formyltetrahydrofolate -> ADP + Phosphate + 5-10-Methenyltetrahydrofolate  (cytosol)
   Genes: 1580_._129_._peg_._2241

8. 5-methyltetrahydrofolate:NAD+ oxidoreductase (rxn04954_c), EC 1.5.1.20
   NADH + H+ + 5-10-Methylenetetrahydrofolate -> NAD + 5-Methyltetrahydrofolate  (cytosol)